Butanoate metabolism in Prevotella brevis ATCC 19188
Subsystem of EMBL GEMs Prevotella brevis ATCC 19188, a genome-scale metabolic model of Prevotella brevis ATCC 19188. It holds 3 reactions and 2 genes.
The model file names no subsystems; reactions are grouped by the subsystem or pathway that their identifiers have in BiGG, VMH, KEGG or MetaCyc, so a group may be only a fragment of its pathway.

1. Butyrate kinase (BUTKr), EC 2.7.2.7
   ATP + Butyrate (n-C4:0) => ADP + Butanoyl phosphate  (cytosol)
   Genes: WP_027450663.1

2. Phosphate butyryltransferase (PBUTT), EC 2.3.1.19
   Butanoyl-CoA + Phosphate <=> CoA + Butanoyl phosphate  (cytosol)
   Genes: WP_027450662.1

3. HCO3 equilibration reaction (HCO3E), EC 4.2.1.1
   CO2 + H2O <=> H+ + Bicarbonate  (cytosol)
   Genes: none (spontaneous)

Genes: WP_027450663.1, WP_027450662.1